GCF_001423985 (apachecolab/GEM-Generation-Pipeline): Methionine Metabolism
Organism: an organism or community that the file does not name
21 reactions and 20 genes.
The model file names no subsystems; reactions are grouped by the subsystem or pathway that their identifiers have in BiGG, VMH, KEGG or MetaCyc, so a group may be only a fragment of its pathway.

1. Homoserine O trans acetylase, EC 2.3.1.31
   Acetyl-CoA + L-Homoserine → O Acetyl L homoserine + CoA  (cytosol)
   Genes: WP_056072475.1

2. O acetylhomoserine  thiol  lyase, EC 2.5.1.49
   O Acetyl L homoserine + Hydrogen sulfide → Acetate + H+ + L-Homocysteine  (cytosol)
   Genes: WP_056066525.1 or WP_056066806.1

3. Metb1 (rev), EC 2.5.1.48
   O Acetyl L homoserine + L-Cysteine ⇌ Acetate + L-Cystathionine + H+  (cytosol)
   Genes: WP_056066806.1

4. Cystathionine g lyase, EC 4.4.1.1
   L-Cystathionine + H2O → 2-Oxobutanoate + L-Cysteine + Ammonium  (cytosol)
   Genes: WP_056066806.1 or WP_056070403.1

5. O-succinylhomoserine lyase (L-cysteine), EC 2.5.1.48
   L-Cysteine + O-Succinyl-L-homoserine → L-Cystathionine + H+ + Succinate  (cytosol)
   Genes: WP_056066806.1

6. Cystathionine b-lyase, EC 4.4.1.8
   L-Cystathionine + H2O → L-Homocysteine + Ammonium + Pyruvate  (cytosol)
   Genes: WP_056066525.1 or WP_056066806.1 or WP_056070403.1

7. Adenosylhomocysteinase, EC 3.3.1.1
   S-Adenosyl-L-homocysteine + H2O ⇌ Adenosine + L-Homocysteine  (cytosol)
   Genes: WP_056067976.1

8. Cystathionine beta synthase, EC 4.2.1.22
   L-Homocysteine + L-Serine → L-Cystathionine + H2O  (cytosol)
   Genes: WP_056069274.1 or WP_056073314.1

9. Homocysteine S-methyltransferase, EC 2.1.1.10
   S-Adenosyl-L-methionine + L-Homocysteine → S-Adenosyl-L-homocysteine + H+ + L-Methionine  (cytosol)
   Genes: WP_200937029.1

10. Cytosine 5 methyltransferase, EC 2.1.1.37
   S-Adenosyl-L-methionine + Cytosine ⇌ 5-Methylcytosine + S-Adenosyl-L-homocysteine + H+  (cytosol)
   Genes: WP_235498608.1 or WP_235498609.1

11. Methionine adenosyltransferase, EC 2.5.1.6
   ATP + H2O + L-Methionine → S-Adenosyl-L-methionine + Phosphate + Diphosphate  (cytosol)
   Genes: WP_056072329.1

12. Methionine g lyase, EC 4.4.1.11
   H2O + L-Methionine → 2-Oxobutanoate + Methanethiol + Ammonium  (cytosol)
   Genes: WP_056066525.1 or WP_056066806.1

13. Methionine oxidation (spontaneous)
   Hydrogen peroxide + L-Methionine → H2O + L-Methionine Sulfoxide  (cytosol)
   Genes: none (spontaneous)

14. L-methionine-S-oxide reductase, EC 1.8.4.13, 1.8.4.14
   L-Methionine Sulfoxide + Reduced thioredoxin → H2O + L-Methionine + Oxidized thioredoxin  (cytosol)
   Genes: WP_056066074.1 or WP_056068034.1 or WP_056068352.1 or WP_056070690.1 or WP_056072021.1 or (WP_056068034.1 and WP_056068352.1) or (WP_056068352.1 and WP_056072021.1)

15. Methionine oxidation 2 (spontaneous)
   Hydrogen peroxide + L-Methionine → H2O + L-methionine-R-sulfoxide  (cytosol)
   Genes: none (spontaneous)

16. L-methionine-R-sulfoxide reductase, EC 1.8.4.14
   L-methionine-R-sulfoxide + Reduced thioredoxin → H2O + L-Methionine + Oxidized thioredoxin  (cytosol)
   Genes: WP_056066074.1 or WP_056068034.1 or WP_056068352.1 or WP_056072021.1 or WP_056073057.1 or (WP_056068034.1 and WP_056068352.1) or (WP_056068034.1 and WP_056073053.1) or (WP_056068352.1 and WP_056072021.1) or (WP_056072021.1 and WP_056073053.1)

17. MS_1
   L-Homocysteine + 5 Methyltetrahydropteroyltri L glutamate C25H36N8O12 ⇌ Tetrahydropteroyltri L glutamate C24H34N8O12 + L-Methionine  (cytosol)
   Genes: WP_056065956.1

18. Methionine synthase, EC 2.1.1.13
   5-Methyltetrahydrofolate + L-Homocysteine → H+ + L-Methionine + 5,6,7,8-Tetrahydrofolate  (cytosol)
   Genes: WP_056072346.1

19. O succinylhomoserine lyase  H2S, EC 2.5.1.-, 2.5.1.48
   Hydrogen sulfide + O-Succinyl-L-homoserine ⇌ L-Homocysteine + Succinate + H+  (cytosol)
   Genes: WP_056066525.1

20. O-succinylhomoserine lyase (H2S), EC 2.5.1.-, 2.5.1.48
   Hydrogen sulfide + O-Succinyl-L-homoserine ⇌ H+ + L-Homocysteine + Succinate  (cytosol)
   Genes: WP_056066806.1

21. O succinylhomoserine lyase  elimination   reversible, EC 2.5.1.48, 4.2.99.9
   H2O + O-Succinyl-L-homoserine → 2-Oxobutanoate + H+ + Ammonium + Succinate  (cytosol)
   Genes: WP_056066806.1

Genes: WP_056067976.1, WP_056066525.1, WP_056066806.1, WP_056070403.1, WP_056069274.1, WP_056073314.1, WP_235498608.1, WP_235498609.1, WP_200937029.1, WP_056072475.1, WP_056072329.1, WP_056072346.1, WP_056066074.1, WP_056068034.1, WP_056068352.1, WP_056070690.1, WP_056072021.1, WP_056073057.1, WP_056073053.1, WP_056065956.1